Results_151015_negative_control_0.25_iMM904_NADcorrected_1127_FTHFLm_YPD_g_m_n_c (tlawrence3/Tasmanian-Devil): Reactions with no subsystem
Organism: Saccharomyces cerevisiae S288C
18 reactions and 22 genes.

1. R_ACACT1
   2 Acetyl_CoA => Acetoacetyl_CoA + Coenzyme_A  (cytosol)
   Genes: ERG10

2. R_biomass_published
   1.1348 1 3 beta D Glucan [cytosol] + 0.4588 L_Alanine [cytosol] + 1.3076 AMP [cytosol] + 0.1607 L_Arginine [cytosol] + 0.1017 L_Asparagine [cytosol] + 0.2975 L_Aspartate [cytosol] + 1e-06 cAMP [cytosol] + 1e-06 Chitin monomer [cytosol] + 0.0471 CMP [cytosol] + 1e-06 Coenzyme_A [cytosol] + 0.0066 L_Cysteine [cytosol] + 0.0036 dTMP [cytosol] + 0.0007 Ergosterol [cytosol] + 1e-06 FAD [cytosol] + 0.1054 L_Glutamine [cytosol] + 0.3018 L_Glutamate [cytosol] + 0.2904 Glycine [cytosol] + 0.5185 Glycogen [cytosol] + 0.0484 GMP [cytosol] + 1e-06 Reduced_glutathione [cytosol] + 0.0663 L_Histidine [cytosol] + 0.1927 L_Isoleucine [cytosol] + 0.2964 L_Leucine [cytosol] + 0.2862 L_Lysine [cytosol] + 0.8079 Mannan [cytosol] + 0.0507 L_Methionine [cytosol] + 1e-06 NAD+ [cytosol] + 0.1339 L_Phenylalanine [cytosol] + 1e-06 Protoheme [mitochondrion] + 0.1647 L_Proline [cytosol] + 1e-06 Ubiquinone_6 [mitochondrion] + 0.00099 Riboflavin [cytosol] + 0.1854 L_Serine [cytosol] + 1e-06 5 6 7 8 Tetrahydrofolate [cytosol] + 1e-06 Thiamin_triphosphate [cytosol] + 0.1914 L_Threonine [cytosol] + 0.0234 Trehalose [cytosol] + 0.0284 L_Tryptophan [cytosol] + 0.102 L_Tyrosine [cytosol] + 0.0599 UMP [cytosol] + 0.2646 L_Valine [cytosol] + 0.0015 zymosterol [cytosol] =>

3. R_ACCOACr
   Acetyl_CoA + Bicarbonate <=> Malonyl_CoA  (cytosol)
   Genes: ACC1

4. R_DCMPDA
   CMP <=> UMP  (cytosol)
   Genes: DCD1

5. R_CTPS1
   UMP => CMP  (cytosol)
   Genes: URA7 or URA8

6. R_DCTPD
   CMP => UMP  (cytosol)
   Genes: DCD1

7. R_DHFRi
   7 8 Dihydrofolate => 5 6 7 8 Tetrahydrofolate  (cytosol)
   Genes: DFR1

8. R_G5SADr
   L Glutamate 5 semialdehyde <=> 1 Pyrroline 5 carboxylate  (cytosol)

9. R_GLUDyi
   2_Oxoglutarate => L_Glutamate  (cytosol)
   Genes: GDH1 or GDH3

10. R_GTHO
   Oxidized_glutathione => 2 Reduced_glutathione  (cytosol)
   Genes: (GLR1 and GRX2) or (GLR1 and GRX1) or (GLR1 and GRX3) or (GLR1 and GRX4)

11. R_HSDyi
   L Aspartate 4 semialdehyde => L_Homoserine  (cytosol)
   Genes: HOM6

12. R_NNAT
   AMP + Nicotinate D ribonucleotide => Deamino_NAD  (cytosol)
   Genes: NMA1 or NMA2

13. R_OCBTi
   Carbamoyl_phosphate + Ornithine => L_Citrulline  (cytosol)
   Genes: ARG3

14. R_PRMICIi
   1 5 Phosphoribosyl 5 5 phosphoribosylamino methylideneaminoimidazole 4 carboxamide => 5 5 phospho 1 deoxyribulos 1 ylamino methylideneamino 1 5 phosphoribosyl imidazole 4 carboxamide  (cytosol)
   Genes: HIS6

15. R_PSCVTi
   Phosphoenolpyruvate + Shikimate 5 phosphate => 5 O 1 Carboxyvinyl 3 phosphoshikimate  (cytosol)
   Genes: ARO1

16. R_SHK3D
   3_Dehydroshikimate => Shikimate  (cytosol)
   Genes: ARO1

17. Hydrogen peroxide reductase  thioredoxin   peroxisomal (R_THIORDXp), EC 1.11.1.15, 1.11.1.16
   Reduced_thioredoxin <=> Oxidized_thioredoxin  (peroxisome)
   Genes: (AHP1 and TRX1) or (AHP1 and TRX2)

18. R_TMPKr
   Thiamin_monophosphate <=> Thiamine_diphosphate  (cytosol)

Genes: ERG10, ACC1, URA7, URA8, DCD1, DFR1, GDH1, GDH3, GLR1, GRX2, GRX1, GRX3, GRX4, HOM6, NMA1, NMA2, ARG3, HIS6, ARO1, AHP1, TRX1, TRX2